AGORA2 Streptococcus sanguinis ATCC 29667: Thiamine metabolism
Organism: Streptococcus sanguinis ATCC 29667
6 reactions and 12 genes.

reaction | equation | compartment | EC | gene rule | PMID
PMPK: phosphomethylpyrimidine kinase | 4-Amino-2-methyl-5-phosphomethylpyrimidine + ATP => 2-Methyl-4-amino-5-hydroxymethylpyrimidine diphosphate + ADP | cytosol | 2.7.4.7 | 997356.4.1417_18.peg | -
THMTP: Thiamine-Triphosphatase | H2O + thiamine(1+) triphosphate(4-) => H+ + phosphate + Thiamine diphosphate | cytosol | 3.6.1.28 | WP_002924252.1 | -
THZPSN: thiazole phosphate synthesis | ATP + L-cysteine + 1-deoxy-D-xylulose 5-phosphate + L-tyrosine => 4-Hydroxy-benzyl alcohol + 4-Methyl-5-(2-phosphoethyl)-thiazole + L-alanine + AMP + CO2 + H2O + H+ + Diphosphate | cytosol | - | unknown gene and (WP_002925896.1 or WP_032908295.1 or HMPREF8573_RS08435 or DQM63_RS05880 [WP_002902952.1] or WP_032908098.1) and unknown genes | -
TMDPK: Thiamin Pyrophosphokinase (Ec 2.7.6.2) | ATP + Thiamin => AMP + H+ + Thiamine diphosphate | cytosol | 2.7.6.2 | HMPREF8573_RS04035 | -
TMN: thiaminase | H2O + Thiamin => 4-Amino-5-hydroxymethyl-2-methylpyrimidine + 4-Methyl-5-(2-hydroxyethyl)-thiazole + H+ | cytosol | 3.5.99.2 | HMPREF8573_RS06210 or WP_002897948.1 | -
TMPK: thiamine-phosphate kinase | ATP + Thiamin monophosphate => ADP + Thiamine diphosphate | cytosol | 2.7.4.16 | HMPREF8573_RS01105 or WP_002926814.1 | -

Genes: 997356.4.1417_18.peg, WP_002924252.1, WP_002925896.1, WP_032908295.1, HMPREF8573_RS08435, DQM63_RS05880, WP_032908098.1, HMPREF8573_RS04035, HMPREF8573_RS06210, WP_002897948.1, HMPREF8573_RS01105, WP_002926814.1